Phenylpropanoid biosynthesis in Salmonella enterica subsp enterica serovar Agona str 66 F 99
Subsystem of AGORA2 Salmonella enterica subsp enterica serovar Agona str 66 F 99, a genome-scale metabolic model of Salmonella enterica subsp enterica serovar Agona str 66 F 99, version 2.01. It holds 4 reactions and 2 genes.

- Coniferaldehyde + Water + Nicotinamide adenine dinucleotide phosphate <-> Ferulate + 2 proton + Nicotinamide adenine dinucleotide phosphate - reduced in the cytosol. Coniferyl aldehyde:NADP oxidoreductase, encoded by SA66_RS05780 or WP_000173208.1.
- Coniferaldehyde + Water + Nicotinamide adenine dinucleotide <-> Ferulate + 2 proton + Nicotinamide adenine dinucleotide - reduced in the cytosol. Coniferyl aldehyde:NAD oxidoreductase, encoded by SA66_RS05780 or WP_000173208.1.
- Water + Nicotinamide adenine dinucleotide phosphate + Sinapaldehyde <-> 2 proton + Nicotinamide adenine dinucleotide phosphate - reduced + Sinapate in the cytosol. sinapoyl aldehyde:NADP oxidoreductase, encoded by WP_000173208.1 or SA66_RS05780.
- Water + Nicotinamide adenine dinucleotide + Sinapaldehyde <-> 2 proton + Nicotinamide adenine dinucleotide - reduced + Sinapate in the cytosol. sinapoyl aldehyde:NAD oxidoreductase, encoded by SA66_RS05780 or WP_000173208.1.

Genes: SA66_RS05780, WP_000173208.1